One subsystem of AGORA2 Helicobacter pylori R038b, a genome-scale metabolic model of Helicobacter pylori R038b, version 2.01: 10 reactions and 11 genes.
Reactions are grouped by the subsystem they have in other AGORA2 strains.

1. 5-Hydroxyisourate amidohydrolase
   5-Hydroxyisourate + H2O <=> 5-Hydroxy-2-oxo-4-ureido-2,5-dihydro-1H-imidazole-5-carboxylate + H+  (cytoplasm)
   Genes: WP_000406772.1 or OUM_RS06000 or WP_000924952.1 or OUM_RS04190

2. Purine nucleoside:orthophosphate ribosyltransferase
   Nebularine + phosphate <=> Purine + alpha-D-Ribose 1-phosphate  (cytoplasm)
   Genes: WP_000922975.1 or WP_000187691.1 or WP_000725479.1

3. Purine-Nucleoside Phosphorylase (Guanosine), EC 2.4.2.1, 2.4.2.15
   Guanosine + phosphate <=> Guanine + alpha-D-Ribose 1-phosphate  (cytoplasm)
   Genes: OUM_RS08515 or WP_000725479.1 or WP_000187691.1 or WP_000922975.1 or WP_000453293.1
   Rhea 13236; KEGG R02147; MetaNetX MNXR103345

4. Purine-Nucleoside Phosphorylase (Deoxyguanosine), EC 2.4.2.1, 2.4.2.4
   Deoxyguanosine + phosphate <=> 2-Deoxy-D-ribose 1-phosphate + Guanine  (cytoplasm)
   Genes: OUM_RS08515 or WP_000725479.1 or WP_000187691.1 or WP_000922975.1
   Rhea 27741; KEGG R01969; MetaNetX MNXR103346

5. Purine-Nucleoside Phosphorylase (Deoxyadenosine), EC 2.4.2.1
   2-deoxyadenosine + phosphate <=> 2-Deoxy-D-ribose 1-phosphate + Adenine  (cytoplasm)
   Genes: OUM_RS08515 or WP_000922975.1 or WP_000187691.1 or WP_000725479.1
   Rhea 27745; KEGG R02557; MetaNetX MNXR103344

6. Purine-Nucleoside Phosphorylase (Deoxyinosine), EC 2.4.2.1, 2.4.2.4
   Deoxyinosine + phosphate <=> 2-Deoxy-D-ribose 1-phosphate + Hypoxanthine  (cytoplasm)
   Genes: OUM_RS08515 or WP_000922975.1 or WP_000187691.1 or WP_000725479.1
   Rhea 27753; KEGG R02748; MetaNetX MNXR103348

7. Purine-Nucleoside Phosphorylase (Inosine), EC 2.4.2.1, 2.4.2.15
   Inosine + phosphate <=> Hypoxanthine + alpha-D-Ribose 1-phosphate  (cytoplasm)
   Genes: OUM_RS08515 or WP_000725479.1 or WP_000187691.1 or WP_000922975.1 or WP_000453293.1
   Rhea 27649; KEGG R01863; MetaNetX MNXR103347

8. 5-Ureido-4-imidazole carboxylate hydrolase
   5-Ureido-4-imidazole carboxylate + H2O + 2 H+ <=> 4-Amino-5-imidazolecarboxylic acid + CO2 + Ammonium  (cytoplasm)
   Genes: OUM_RS03145

9. Ureidoglycine aminohydrolase, EC 3.5.3.26
   H2O + Ureidoglycine <=> Ammonium + (-)-Ureidoglycolate  (cytoplasm)
   Genes: OUM_RS03145
   MetaNetX MNXR84385

10. Xanthine phosphoribosyltransferase, reversible, EC 2.4.2.22, 2.4.2.8
   Diphosphate + Xanthosine 5-phosphate <=> 5-Phospho-alpha-D-ribose 1-diphosphate + Xanthine  (cytoplasm)
   Genes: OUM_RS06740
   MetaNetX MNXR70076

Genes: WP_000406772.1, OUM_RS06000, WP_000924952.1, OUM_RS04190, WP_000922975.1, WP_000187691.1, WP_000725479.1, OUM_RS08515, WP_000453293.1, OUM_RS03145, OUM_RS06740

Subsystem: Purine catabolism